Brevundimonas-naejangsanensis (paromita98/RECONSTRUCTION-OF-GENOME-SCALE-METABOLIC-MODEL): partial TCA cycle (obligate autotrophs)
Organism: Brevundimonas naejangsanensis
27 reactions and 4 genes.

1. phosphate:oxaloacetate carboxy-lyase (adding phosphate;phosphoenolpyruvate-forming) (rxn00251_c0), EC 4.1.1.31
   H2O + CO2 + Phosphoenolpyruvate => Phosphate + H+ + Oxaloacetate  (cytosol)
   Genes: NZ_CP032707_1_1219107_1216435
   KEGG R00345; MetaNetX MNXR103096

2. acetyl-CoA:oxaloacetate C-acetyltransferase (thioester-hydrolysing) (rxn00256_c0), EC 2.3.3.3, 2.3.3.16, 2.3.3.1, 4.1.3.7
   H2O + Acetyl-CoA + Oxaloacetate => H+ + CoA + Citrate  (cytosol)
   KEGG R00351; MetaNetX MNXR96920

3. citrate hydroxymutase (rxn00973_c0), EC 4.2.1.3, 4.2.1.4
   Citrate <=> Isocitrate  (cytosol)
   KEGG R01324; MetaNetX MNXR95384

4. Isocitrate:NADP+ oxidoreductase (decarboxylating) (rxn00198_c0), EC 1.1.1.42
   NADP + Isocitrate => CO2 + NADPH + 2-Oxoglutarate  (cytosol)
   KEGG R00267; MetaNetX MNXR100781

5. Isocitrate:NADP+ oxidoreductase (decarboxylating) (rxn01387_c0), EC 1.1.1.42
   NADP + Isocitrate <=> H+ + NADPH + Oxalosuccinate  (cytosol)
   KEGG R01899; MetaNetX MNXR105340

6. oxalosuccinate carboxy-lyase (2-oxoglutarate-forming) (rxn00199_c0), EC 1.1.1.42
   H+ + Oxalosuccinate => CO2 + 2-Oxoglutarate  (cytosol)
   KEGG R00268; MetaNetX MNXR105305

7. Isocitrate:NADP+ oxidoreductase (rxn15278_c0), EC 1.1.1.42
   NADP + D-threo-Isocitric acid <=> H+ + NADPH + Oxalosuccinate  (cytosol)

8. Isocitrate:NADP+ oxidoreductase (rxn15279_c0), EC 1.1.1.42
   NADP + D-erythro-Isocitric acid <=> H+ + NADPH + Oxalosuccinate  (cytosol)

9. isocitrate hydro-lyase (cis-aconitate-forming) (rxn01388_c0), EC 4.2.1.3, 4.2.1.4
   Isocitrate <=> H2O + cis-Aconitate  (cytosol)
   KEGG R01900; MetaNetX MNXR95387

10. citrate hydro-lyase (cis-aconitate-forming) (rxn00974_c0), EC 4.2.1.3, 4.2.1.4
   Citrate <=> H2O + cis-Aconitate  (cytosol)
   KEGG R01325; MetaNetX MNXR95386

11. isocitrate hydro-lyase (cis-aconitate-forming) (rxn15280_c0), EC 4.2.1.3, 4.2.1.4
   D-threo-Isocitric acid <=> H2O + cis-Aconitate  (cytosol)

12. isocitrate hydro-lyase (cis-aconitate-forming) (rxn15281_c0), EC 4.2.1.3, 4.2.1.4
   D-erythro-Isocitric acid <=> H2O + cis-Aconitate  (cytosol)

13. citrate hydroxymutase (rxn15171_c0), EC 4.2.1.3, 4.2.1.4
   Citrate <=> D-threo-Isocitric acid  (cytosol)

14. Isocitrate:NADP+ oxidoreductase (decarboxylating) (rxn15022_c0), EC 1.1.1.42
   NADP + D-threo-Isocitric acid => CO2 + NADPH + 2-Oxoglutarate  (cytosol)

15. citrate hydroxymutase (rxn15172_c0), EC 4.2.1.3, 4.2.1.4
   Citrate <=> D-erythro-Isocitric acid  (cytosol)

16. Isocitrate:NADP+ oxidoreductase (decarboxylating) (rxn15023_c0), EC 1.1.1.42
   NADP + D-erythro-Isocitric acid => CO2 + NADPH + 2-Oxoglutarate  (cytosol)

17. (S)-Malate:oxygen oxidoreductase (rxn00264_c0), EC 1.1.5.4, 1.1.3.3
   O2 + L-Malate => H2O2 + Oxaloacetate  (cytosol)
   KEGG R00360; MetaNetX MNXR101715

18. (S)-malate hydro-lyase (fumarate-forming) (rxn00799_c0), EC 4.2.1.2
   L-Malate <=> H2O + Fumarate  (cytosol)
   Genes: NZ_CP032707_1_2383937_2382564
   KEGG R01082; MetaNetX MNXR99705

19. fumarate reductase (rxn08527_c0), EC 1.3.5.1
   Fumarate + Menaquinol 8 => Succinate + Menaquinone 8  (cytosol)
   Genes: NZ_CP032707_1_1048749_1050530 or NZ_CP032707_1_1050633_1051313

20. fumarate reductase complex (i.e. FRD, involved in anaerobic respiration, repressed in aerobic respiration) (rxn09272_c0), EC 1.3.5.1
   Succinate + Ubiquinone-8 => Fumarate + Ubiquinol-8  (cytosol)
   Genes: NZ_CP032707_1_1048749_1050530 or NZ_CP032707_1_1050633_1051313

21. fumarate reductase (rxn08528_c0), EC 1.3.5.1
   Fumarate + 2-Demethylmenaquinol 8 => Succinate + 2-Demethylmenaquinone 8  (cytosol)
   Genes: NZ_CP032707_1_1048749_1050530 or NZ_CP032707_1_1050633_1051313

22. Succinic dehydrogenase (rxn09417_c0), EC 1.3.5.1
   Succinate + Ubiquinone-6 => Fumarate + Ubiquinol-6  (cytosol)
   Genes: NZ_CP032707_1_1048749_1050530 or NZ_CP032707_1_1050633_1051313

23. succinate dehydrogenase (menaquinol 7:0 proton) (rxn13706_c0), EC 1.3.5.1
   Fumarate [cytosol] + mql7 [extracellular space] <=> Succinate [cytosol] + Menaquinone 7 [extracellular space]
   Genes: NZ_CP032707_1_1048749_1050530 or NZ_CP032707_1_1050633_1051313

24. succinate dehydrogenase (methylmenaquinol 7: 0proton) (rxn13707_c0), EC 1.3.5.1
   Fumarate [cytosol] + methymenaquinol 7 [extracellular space] => Succinate [cytosol] + methylmenaquinone 7 [extracellular space]
   Genes: NZ_CP032707_1_1048749_1050530 or NZ_CP032707_1_1050633_1051313

25. Malate dehydrogenase (menaquinone 8 as acceptor) (rxn08901_c0), EC 1.1.5.4, 1.1.3.3
   L-Malate + Menaquinone 8 => Oxaloacetate + Menaquinol 8  (cytosol)

26. FAD-dependent malate dehydrogenase (rxn08900_c0), EC 1.1.5.4, 1.1.3.3
   L-Malate + Ubiquinone-8 => Oxaloacetate + Ubiquinol-8  (cytosol)

27. MDH4 (rxn10985_c0), EC 1.1.5.4, 1.1.3.3
   L-Malate + Menaquinone6 => Oxaloacetate + Menaquinol6  (cytosol)